# Nicotinate and nicotinamide metabolism - Bordetella holmesii 44057
KEGG pathway bhm00760
Organism: Bordetella holmesii 44057 (Prokaryotes > Bacteria > Betaproteobacteria > Bordetella)
Genes are placed on KEGG's reference pathway by orthology. The organism may not use every step.
Only part of this genome's gene assignments is listed here.
Class: Metabolism > Metabolism of cofactors and vitamins

NAD biosynthesis, aspartate => quinolinate => NAD (module M00115, partly present):
(1) L-Aspartate => Iminoaspartate. L-Aspartate + NAD+ <=> Iminoaspartate + NADH + H+ (R07410, EC 1.4.1.21). Catalysed by aspartate dehydrogenase: D558_2961. Alternatively: L-Aspartate + NADP+ <=> Iminoaspartate + NADPH + H+ (R07407, EC 1.4.1.21). Catalysed by aspartate dehydrogenase: D558_2961.
(2) Iminoaspartate => Quinolinate. Reaction R04292.
(3) Quinolinate => Nicotinate D-ribonucleotide. Nicotinate D-ribonucleotide + Diphosphate + CO2 <=> Quinolinate + 5-Phospho-alpha-D-ribose 1-diphosphate (R03348, EC 2.4.2.19). Catalysed by nicotinate-nucleotide pyrophosphorylase (carboxylating): nadC (D558_2057).
(4) Nicotinate D-ribonucleotide <=> Deamino-NAD+. ATP + Nicotinate D-ribonucleotide <=> Diphosphate + Deamino-NAD+ (R03005, EC 2.7.7.18). Catalysed by nicotinate-nucleotide adenylyltransferase: D558_0032.
(5) Deamino-NAD+ => NAD+. ATP + Deamino-NAD+ + L-Glutamine + H2O <=> AMP + Diphosphate + NAD+ + L-Glutamate (R00257, EC 6.3.5.1). Catalysed by NAD+ synthase (glutamine-hydrolysing): nadE (D558_0166).

Further reactions:
- Maleamate => Maleic acid. Maleic acid + Ammonia <=> Maleamate + H2O (R03540, EC 3.5.1.107). Catalysed by maleamate amidohydrolase: D558_0258.
- Succinate semialdehyde => Succinate. Succinate semialdehyde + NAD+ + H2O <=> Succinate + NADH + H+ (R00713, EC 1.2.1.16, 1.2.1.24). Catalysed by succinate-semialdehyde dehydrogenase / glutarate-semialdehyde dehydrogenase: D558_2799; succinate-semialdehyde dehydrogenase: sad (D558_3867).
- Succinate semialdehyde => Succinate. Succinate semialdehyde + NADP+ + H2O <=> Succinate + NADPH + H+ (R00714, EC 1.2.1.16, 1.2.1.79). Catalysed by succinate-semialdehyde dehydrogenase / glutarate-semialdehyde dehydrogenase: D558_2799; succinate-semialdehyde dehydrogenase: sad.
- Nicotinate D-ribonucleotide <=> Nicotinate. Nicotinate D-ribonucleotide + Diphosphate + ADP + Orthophosphate <=> Nicotinate + 5-Phospho-alpha-D-ribose 1-diphosphate + ATP + H2O + H+ (R01724, EC 6.3.4.21). Catalysed by nicotinate phosphoribosyltransferase: pncB (D558_2261).
- Nicotinate D-ribonucleotide => Nicotinate D-ribonucleoside. Nicotinate D-ribonucleotide + H2O <=> Nicotinate D-ribonucleoside + Orthophosphate (R03346, EC 3.1.3.5). Catalysed by 5'/3'-nucleotidase: surE (D558_3680).
- Deamino-NAD+ => Nicotinate D-ribonucleotide. Deamino-NAD+ + H2O <=> AMP + Nicotinate D-ribonucleotide (R03004, EC 3.6.1.22). Catalysed by NAD+ diphosphatase: D558_2052.
- NAD+ => Nicotinamide D-ribonucleotide. NAD+ + H2O <=> AMP + Nicotinamide D-ribonucleotide (R00103, EC 3.6.1.22). Catalysed by NAD+ diphosphatase: D558_2052.
- Nicotinamide D-ribonucleotide <=> NAD+. ATP + Nicotinamide D-ribonucleotide <=> Diphosphate + NAD+ (R00137, EC 2.7.7.18). Catalysed by nicotinate-nucleotide adenylyltransferase: D558_0032.
- NAD+ => NADP+. ATP + NAD+ <=> ADP + NADP+ (R00104, EC 2.7.1.23). Catalysed by NAD+ kinase: D558_0232.
- NAD+ <=> NADP+. NADPH + NAD+ + H+ <=> NADP+ + NADH + H+ (R13176, EC 7.1.1.1). Catalysed by proton-translocating NAD(P)+ transhydrogenase subunit beta: D558_2610.
- Nicotinamide D-ribonucleotide => Nicotinate D-ribonucleotide. Nicotinamide D-ribonucleotide + H2O <=> Nicotinate D-ribonucleotide + Ammonia (R02322, EC 3.5.1.42). Catalysed by nicotinamide-nucleotide amidase: D558_0376.
- Nicotinamide D-ribonucleotide => Nicotinamide-beta-riboside. Nicotinamide D-ribonucleotide + H2O <=> Nicotinamide-beta-riboside + Orthophosphate (R02323, EC 3.1.3.5). Catalysed by 5'/3'-nucleotidase: surE.
